AGORA2 Salmonella enterica subsp enterica serovar Paratyphi A str ATCC 9150: Biotin metabolism
Organism: Salmonella enterica subsp enterica serovar Paratyphi A str ATCC 9150
19 reactions and 13 genes.

1. 8-amino-7-oxononanoate synthase, EC 2.3.1.47
   L-alanine + H+ + Pimeloyl-CoA ⇌ 8-Amino-7-oxononanoate + CO2 + CoA  (cytosol)

2. adenosylmethionine-8-amino-7-oxononanoate transaminase, EC 2.6.1.62
   8-Amino-7-oxononanoate + S-Adenosyl-L-methionine ⇌ S-Adenosyl-4-methylthio-2-oxobutanoate + 7,8-Diaminononanoate  (cytosol)
   Genes: 295319.3.668.peg

3. dethiobiotin synthase, EC 6.3.3.3
   ATP + CO2 + 7,8-Diaminononanoate → ADP + Dethiobiotin + 3 H+ + phosphate  (cytosol)
   Genes: 295319.3.2153.peg or 295319.3.665.peg

4. Biotin synthase, EC 2.8.1.6
   S-Adenosyl-L-methionine + Dethiobiotin + Sulfur → Biotin + 5-Deoxyadenosine + H+ + L-methionine  (cytosol)
   Genes: 295319.3.688.peg

5. Biotin-amide amidohydrolase
   Biotin amide + H2O ⇌ Biotin + Ammonium  (cytosol)
   Genes: WP_000800204.1 or SEEPA511_RS21835

6. Biotin sulfoxide reductase, EC 1.-.-.-
   d-biotin d-sulfoxide + H+ + NADH → Biotin + H2O + NAD+  (cytosol)
   Genes: WP_000148460.1 or SEEPA511_RS01015

7. Biotin sulfoxide reductase, EC 1.-.-.-
   d-biotin d-sulfoxide + H+ + NADPH → Biotin + H2O + NADP+  (cytosol)
   Genes: WP_000148460.1 or SEEPA511_RS01015

8. biotin-carboxyl-carrier-protein:carbon-dioxide ligase (ADP-forming)
   Holocarboxylase (biotin covalent bound to Lys residue of apoC) + ATP + Bicarbonate → ADP + Carboxybiotin-carboxyl-carrier protein + H+ + phosphate  (cytosol)
   Genes: (SEEPA511_RS02310 and SEEPA511_RS21735 and unknown gene and SEEPA511_RS02305) or WP_000815509.1

9. Biotinidase (Biotin), EC 3.5.1.12
   Biocytin + H2O → Biotin + L-lysine  (cytosol)
   Genes: SEEPA511_RS21835 or WP_000800204.1

10. Malonyl-CoA methyltransferase BioC, EC 2.1.1.197
   S-Adenosyl-L-methionine + Malonyl-CoA → S-Adenosyl-L-homocysteine + Malonyl-CoA methyl ester  (cytosol)

11. Malonyl-CoA condensation catalyzed by FabH
   H+ + Malonyl-[acyl-carrier protein] + Malonyl-CoA methyl ester → 3-ketoglutaryl-ACP methyl ester + CO2 + CoA  (cytosol)

12. 3-ketoacyl-ACP-reductase (FabG)
   3-ketoglutaryl-ACP methyl ester + H+ + NADPH → 3-hydroxyglutaryl-ACP methyl ester + NADP+  (cytosol)

13. 3-hydroxyacyl-ACP-dehydratase (FabZ)
   3-hydroxyglutaryl-ACP methyl ester → Enoylglutaryl-ACP methyl ester + H2O  (cytosol)

14. Enoyl-ACP-reductase (FabI)
   Enoylglutaryl-ACP methyl ester + H+ + NADPH → Glutaryl-ACP methyl ester + NADP+  (cytosol)

15. Glutaryl-ACP condensation catalyzed by FabB or FabF
   Glutaryl-ACP methyl ester + H+ + Malonyl-[acyl-carrier protein] → 3-ketopimeloyl-ACP methyl ester + acyl carrier protein + CO2  (cytosol)

16. 3-ketoacyl-ACP-reductase (FabG)
   3-ketopimeloyl-ACP methyl ester + H+ + NADPH → 3-hydroxypimeloyl-ACP methyl ester + NADP+  (cytosol)

17. 3-hydroxyacyl-ACP-dehydratase (FabZ)
   3-hydroxypimeloyl-ACP methyl ester → Enoylpimeloyl-ACP methyl ester + H2O  (cytosol)

18. Enoyl-ACP-reductase (FabI)
   Enoylpimeloyl-ACP methyl ester + H+ + NADPH → NADP+ + Pimeloyl-ACP methyl ester  (cytosol)

19. Cleavage of ester from pimeloyl-ACP methyl ester (BioH), EC 3.1.1.85
   H2O + Pimeloyl-ACP methyl ester → H+ + methanol + Pimeloyl-ACP  (cytosol)
   Genes: 295319.3.2984_4.peg